AGORA2 Enterococcus faecalis ATCC 27275: Ubiquinone and other terpenoid-quinone biosynthesis
Organism: Enterococcus faecalis ATCC 27275
25 reactions and 13 genes.

- chorismate -> 4-hydroxybenzoate + Pyruvate in the cytosol. Chorismate pyruvate lyase (EC 4.1.3.40), no gene assigned. MetaNetX MNXR1161.
- 4-hydroxybenzoate + all-trans-Octaprenyl diphosphate -> 3-Octaprenyl-4-hydroxybenzoate + Diphosphate in the cytosol. Hydroxybenzoate octaprenyltransferase (EC 2.5.1.39), no gene assigned. MetaNetX MNXR55621.
- 3-Octaprenyl-4-hydroxybenzoate + proton -> 2-Octaprenylphenol + Carbon dioxide in the cytosol. Octaprenyl-hydroxybenzoate decarboxylase (EC 4.1.1.-), encoded by WP_002355939.1. MetaNetX MNXR3978.
- 2-Octaprenylphenol + 2 ATP + 3 Water + Nicotinamide adenine dinucleotide -> 2-Octaprenyl-6-hydroxyphenol + 2 ADP + 3 proton + Nicotinamide adenine dinucleotide - reduced + 2 hydrogenphosphate in the cytosol. 2-Octaprenylphenol hydroxylase (anaerobic), no gene assigned. MetaNetX MNXR3981.
- 2-Octaprenyl-6-hydroxyphenol + S-Adenosyl-L-methionine -> 2-Octaprenyl-6-methoxyphenol + S-Adenosyl-L-homocysteine + proton in the cytosol. 2-octaprenyl-6-hydroxyphenol methylase (EC 2.1.1.222, 2.1.1.64), no gene assigned. MetaNetX MNXR3953.
- 2-Octaprenyl-6-methoxyphenol + 2 ATP + 3 Water + Nicotinamide adenine dinucleotide -> 2-Octaprenyl-6-methoxy-1,4-benzoquinol + 2 ADP + 3 proton + Nicotinamide adenine dinucleotide - reduced + 2 hydrogenphosphate in the cytosol. 2-octaprenyl-6-methoxyphenol hydroxylase (anaerobic) (EC 1.14.13.-), no gene assigned.
- 2-Octaprenyl-6-methoxy-1,4-benzoquinol + S-Adenosyl-L-methionine -> 2-Octaprenyl-3-methyl-6-methoxy- 1,4-benzoquinol + S-Adenosyl-L-homocysteine + proton in the cytosol. 2-Octaprenyl-6-methoxy-benzoquinol methylase (EC 2.1.1.201), no gene assigned. MetaNetX MNXR69584.
- 2-Octaprenyl-3-methyl-6-methoxy- 1,4-benzoquinol + 2 ATP + 3 Water + Nicotinamide adenine dinucleotide -> 2-Octaprenyl-3-methyl-5-hydroxy-6-methoxy-1,4-benzoquinol + 2 ADP + 3 proton + Nicotinamide adenine dinucleotide - reduced + 2 hydrogenphosphate in the cytosol. 2-Octaprenyl-3-methyl-6-methoxy-1,4-benzoquinol hydroxylase (anaerobic) (EC 1.14.13.-), no gene assigned. MetaNetX MNXR69587.
- 2-Octaprenyl-3-methyl-5-hydroxy-6-methoxy-1,4-benzoquinol + S-Adenosyl-L-methionine -> S-Adenosyl-L-homocysteine + proton + Ubiquinol-8 in the cytosol. 3-Dimethylubiquinonol 3-methyltransferase (EC 2.1.1.64), no gene assigned. MetaNetX MNXR1632.
- S-Adenosyl-L-homocysteine + Menaquinol 7 + Nicotinamide adenine dinucleotide phosphate -> 2-Demethylmenaquinone 7 + S-Adenosyl-L-methionine + Nicotinamide adenine dinucleotide phosphate - reduced in the cytosol. S-adenosylmethione,2-demthylmenaquinone methyltransferase (menaquinone 7), no gene assigned. MetaNetX MNXR93929.
- 2-Demethylmenaquinone 7 + Carbon dioxide + Nicotinamide adenine dinucleotide - reduced + Diphosphate -> 1,4-Dihydroxy-2-naphthoate + all-trans-Heptaprenyl diphosphate + Nicotinamide adenine dinucleotide in the cytosol. 1,4-dihydroxy-2-naphthoate polyprenyltransferase (EC 2.5.1.74), no gene assigned. MetaNetX MNXR79883.
- 1,4-Dihydroxy-2-naphthoate + Phytyl diphosphate <-> Carbon dioxide + Demethylphylloquinone + proton + Diphosphate in the cytosol. 1,4-dihydroxy-2-naphthoate octaprenyltransferase (EC 2.5.1.74), encoded by WP_002360016.1. MetaNetX MNXR74896.
- 1,4-Dihydroxy-2-naphthoate + all-trans-Octaprenyl diphosphate -> 2-Demethylmenaquinone 8 + Carbon dioxide + proton + Diphosphate in the cytosol. 1,4-dihydroxy-2-naphthoate octaprenyltransferase, encoded by 1158675.3.1877.peg or 1158675.3.2822.peg.
- 2-Demethylmenaquinone 8 + S-Adenosyl-L-methionine <-> S-Adenosyl-L-homocysteine + proton + Menaquinone 8 in the cytosol. S-adenosylmethione:2-demthylmenaquinone methyltransferase (menaquinone 8), no gene assigned. MetaNetX MNXR68360.
- 1,4-Dihydroxy-2-naphthoate + proton + all-trans-Octaprenyl diphosphate -> 2-Demethylmenaquinol 8 + Carbon dioxide + Diphosphate in the cytosol. 1,4-dihydroxy-2-naphthoate octaprenyltransferase (EC 2.5.1.74), encoded by WP_002360016.1. MetaNetX MNXR55224.
- 2-Demethylmenaquinol 8 + S-Adenosyl-L-methionine -> S-Adenosyl-L-homocysteine + proton + Menaquinol 8 in the cytosol. S-adenosylmethione:2-demthylmenaquinole methyltransferase (menaquinone 8) (EC 2.1.1.163), no gene assigned. MetaNetX MNXR710.
- 2-Oxoglutarate + proton + Isochorismate <-> 2-Succinyl-6-hydroxy-2,4-cyclohexadiene-1-carboxylate + Carbon dioxide + Pyruvate in the cytosol. 2 succinyl 6 hydroxy 2 4 cyclohexadiene 1 carboxylate synthase (EC 4.2.99.20, 2.2.1.9), no gene assigned. MetaNetX MNXR27537.
- 2-Succinyl-6-hydroxy-2,4-cyclohexadiene-1-carboxylate -> Water + o-Succinylbenzoate in the cytosol. O-succinylbenzoate-CoA synthase (EC 4.2.1.-), encoded by 1158675.3.383.peg or 1158675.3.799.peg. MetaNetX MNXR4945.
- ATP + Coenzyme A + o-Succinylbenzoate -> AMP + Diphosphate + O-Succinylbenzoyl-CoA in the cytosol. o-succinylbenzoate-CoA ligase (EC 6.2.1.26), encoded by 1158675.3.379.peg. MetaNetX MNXR4944.
- proton + O-Succinylbenzoyl-CoA -> 1,4-Dihydroxy-2-naphthoyl-CoA + Water in the cytosol. 1,4-dihydroxy-2-naphthoyl-CoA synthase, encoded by UO9_RS05405.
- 1,4-Dihydroxy-2-naphthoyl-CoA + Water -> Coenzyme A + 1,4-Dihydroxy-2-naphthoate + proton in the cytosol. 1,4-dihydroxy-2-naphthoyl-CoA hydrolase, encoded by 1158675.3.377.peg.
- O-Succinylbenzoyl-CoA -> Coenzyme A + 1,4-Dihydroxy-2-naphthoate in the cytosol. naphthoate synthase (EC 4.1.3.36), encoded by 1158675.3.378.peg. MetaNetX MNXR3857.
- chorismate <-> Isochorismate in the cytosol. isochorismate synthase (EC 5.4.99.6), encoded by 1158675.3.380.peg. MetaNetX MNXR3070.
- 2-Oxoglutarate + proton + Isochorismate -> 2-Succinyl-5-enolpyruvyl-6-hydroxy-3-cyclohexene-1-carboxylate + Carbon dioxide in the cytosol. 2-succinyl-5-enolpyruvyl-6-hydroxy-3-cyclohexene-1-carboxylic-acid synthase (EC 2.2.1.9), encoded by 1158675.3.381.peg. MetaNetX MNXR57284.
- 2-Succinyl-5-enolpyruvyl-6-hydroxy-3-cyclohexene-1-carboxylate -> 2-Succinyl-6-hydroxy-2,4-cyclohexadiene-1-carboxylate + Pyruvate in the cytosol. 2-succinyl-6-hydroxy-2,4-cyclohexadiene-1-carboxylate synthase (EC 4.2.99.20), encoded by 1158675.3.382.peg. MetaNetX MNXR57288.

Genes: WP_002360016.1, 1158675.3.1877.peg, 1158675.3.2822.peg, UO9_RS05405, 1158675.3.380.peg, 1158675.3.377.peg, 1158675.3.378.peg, WP_002355939.1, 1158675.3.381.peg, 1158675.3.382.peg, 1158675.3.379.peg, 1158675.3.383.peg, 1158675.3.799.peg